AGORA2 Escherichia coli O104 H4 str Ec11 4987: Citric acid cycle
Organism: Escherichia coli O104 H4 str Ec11 4987
26 reactions and 38 genes.

reaction | equation | compartment | EC | gene rule | PMID
ACONTa: aconitase (half-reaction A, Citrate hydro-lyase) | Citrate ⇌ cis-Aconitate + H2O | cytosol | 4.2.1.3 | BAE69_RS17420 or (BAE69_RS24780 and BAE69_RS24780) | -
ACONTb: aconitase (half-reaction B, Isocitrate hydro-lyase) | cis-Aconitate + H2O ⇌ Isocitrate | cytosol | 4.2.1.3 | BAE69_RS17420 or (BAE69_RS24780 and BAE69_RS24780) | -
ICDHxi: isocitrate dehydrogenase NAD irreversible | Isocitrate + NAD+ → 2-Oxoglutarate + CO2 + NADH | cytosol | - | - | -
r0163c: 2-oxoglutarate dehydrogenase | 2-Oxoglutarate + H+ + Thiamine diphosphate → 3-Carboxy-1-hydroxypropyl-ThPP + CO2 | cytosol | 1.2.4.2 | 1240763.3.3478_13.peg or 1240763.3.4103_11.peg or 1240763.3.4104_12.peg | -
3CARLPDH: 3-Carboxy-1-hydroxypropyl-ThPP:lipoamide | 3-Carboxy-1-hydroxypropyl-ThPP + lipoamide ⇌ S-Succinyldihydrolipoamide + Thiamine diphosphate | cytosol | 1.2.4.2 | 1240763.3.3478_13.peg or 1240763.3.4103_11.peg or 1240763.3.4104_12.peg | -
ICDHy: Isocitrate Dehydrogenase (NADP) | Isocitrate + NADP+ → 2-Oxoglutarate + CO2 + NADPH | cytosol | 1.1.1.42 | 1240763.3.4764_7.peg | -
ICL: Isocitrate lyase | Isocitrate → glyoxylate + Succinate | cytosol | 4.1.3.1 | 1240763.3.2886_41.peg | -
SUCD1i: succinate dehydrogenase | FAD + Succinate → FADH2 + Fumarate | cytosol | - | - | -
FRD2: fumarate reductase | Fumarate + Menaquinol 8 → Menaquinone 8 + Succinate | cytosol | 1.3.99.1 | 1240763.3.3075_26.peg or 1240763.3.3076_24.peg | -
MDH3: Malate dehydrogenase (menaquinone 8 as acceptor) | L-malate + Menaquinone 8 → Menaquinol 8 + Oxaloacetate | cytosol | 1.1.5.4 | 1240763.3.831_40.peg | -
MDH: Malate Dehydrogenase | L-malate + NAD+ ⇌ H+ + NADH + Oxaloacetate | cytosol | 1.1.1.299, 1.1.1.37 | 1240763.3.1996_38.peg or 1240763.3.4236_38.peg | -
OAACLi: ITP oxaloacetate carboxy lyase adding ITP phosphoenolpyruvate forming, irreversible | ITP(3-) + Oxaloacetate → CO2 + IDP(3-) + Phosphoenolpyruvate | cytosol | - | BAE69_RS12205 or WP_000050117.1 | -
OAASr: Oxaloacetate synthase, reversible | Citrate + CoA + H+ ⇌ Acetyl-CoA + H2O + Oxaloacetate | cytosol | 2.3.3.1, 2.3.3.3, 4.1.3.7 | 1240763.3.4096.peg | -
PPCK: phosphoenolpyruvate carboxykinase | ATP + Oxaloacetate → ADP + CO2 + Phosphoenolpyruvate | cytosol | 4.1.1.49 | BAE69_RS10765 | -
SUCDimq: succinate dehydrogenase (irreversible) (menaquinone8) | Menaquinone 8 + Succinate → Fumarate + Menaquinol 8 | cytosol | - | 1240763.3.4099_29.peg or 1240763.3.4100_33.peg | -
FRD3: fumarate reductase | 2-Demethylmenaquinol 8 + Fumarate → 2-Demethylmenaquinone 8 + Succinate | cytosol | 1.3.99.1 | 1240763.3.3075_26.peg or 1240763.3.3076_24.peg | -
SUCDi: succinate dehydrogenase (irreversible) | Ubiquinone-8 + Succinate → Fumarate + Ubiquinol-8 | cytosol | 1.3.5.2 | 1240763.3.4099_29.peg or 1240763.3.4100_33.peg | -
FRD7: fumarate reductase | Fumarate + Ubiquinol-8 → Ubiquinone-8 + Succinate | cytosol | 1.3.99.1 | - | -
SUCOAS: succinyl-CoA synthetase (ADP-forming) | ATP + CoA + Succinate ⇌ ADP + phosphate + Succinyl-CoA | cytosol | 6.2.1.5 | 1240763.3.4105_21.peg or 1240763.3.4106_20.peg | -
r0556ci: succinyl-CoA:enzyme N6-(dihydrolipoyl)lysine S-succinyltransferase, irreversible | dihydrolipoamide + Succinyl-CoA → S-Succinyldihydrolipoamide + CoA | cytosol | - | 1240763.3.3478_13.peg or 1240763.3.4103_11.peg or 1240763.3.4104_12.peg | -
FUM: Fumarase | Fumarate + H2O ⇌ L-malate | cytosol | 4.2.1.2 | 1240763.3.3004_34.peg or 1240763.3.3061_36.peg or 1240763.3.57_36.peg or 1240763.3.58_34.peg | -
MALFADOi: (S)-Malate:FAD oxidoreductase, irreversible | FAD + L-malate → FADH2 + Oxaloacetate | cytosol | - | WP_000758086.1 or BAE69_RS04250 | -
MDH2: Malate dehydrogenase (ubiquinone 8 as acceptor) | L-malate + Ubiquinone-8 → Oxaloacetate + Ubiquinol-8 | cytosol | 1.1.5.4 | 1240763.3.831_40.peg | -
ME1: malic enzyme (NAD) | L-malate + NAD+ → CO2 + NADH + Pyruvate | cytosol | 1.1.1.38 | BAE69_RS25665 or WP_000433475.1 | -
CITL: Citrate Lyase | Citrate → Acetate + Oxaloacetate | cytosol | 4.1.3.6 | BAE69_RS19925 or BAE69_RS19920 or BAE69_RS19930 | -
SUCD4: succinate dehyrdogenase | FADH2 + Ubiquinone-8 ⇌ FAD + Ubiquinol-8 | cytosol | 1.3.99.1 | ((BAE69_RS15425 or WP_000775540.1 or BAE69_RS20445) and (BAE69_RS15420 or BAE69_RS20450)) or BAE69_RS20435 or BAE69_RS20440 | -

Genes: 1240763.3.3478_13.peg, 1240763.3.4103_11.peg, 1240763.3.4104_12.peg, BAE69_RS17420, BAE69_RS24780, BAE69_RS19925, BAE69_RS19920, BAE69_RS19930, 1240763.3.3075_26.peg, 1240763.3.3076_24.peg, 1240763.3.3004_34.peg, 1240763.3.3061_36.peg, 1240763.3.57_36.peg, 1240763.3.58_34.peg, 1240763.3.4764_7.peg, 1240763.3.2886_41.peg, WP_000758086.1, BAE69_RS04250, 1240763.3.1996_38.peg, 1240763.3.4236_38.peg, 1240763.3.831_40.peg, BAE69_RS25665, WP_000433475.1, BAE69_RS12205, WP_000050117.1, 1240763.3.4096.peg, BAE69_RS10765, BAE69_RS15425, WP_000775540.1, BAE69_RS20445, BAE69_RS15420, BAE69_RS20450, BAE69_RS20435, BAE69_RS20440, 1240763.3.4099_29.peg, 1240763.3.4100_33.peg, 1240763.3.4105_21.peg, 1240763.3.4106_20.peg